EMBL GEMs Actinomyces graevenitzii C83: Nitrogen metabolism
Organism: Actinomyces graevenitzii C83
4 reactions and 1 gene.
The model file names no subsystems; reactions are grouped by the subsystem or pathway that their identifiers have in BiGG, VMH, KEGG or MetaCyc, so a group may be only a fragment of its pathway.

reaction | equation | compartment | EC | gene rule | PMID
CBMKr: Carbamate kinase | ATP + CO2 + Ammonium <=> ADP + Carbamoyl phosphate + 2 H+ | cytosol | 2.7.2.2 | WP_005987538.1 | -
NO3R1bpp: Nitrate reductase (Ubiquinol-8) | Ubiquinol-8 [cytosol] + Nitrate [periplasm] => Ubiquinone-8 [cytosol] + H2O [periplasm] + Nitrite [periplasm] | several | - | - | -
NTRIR3pp: Nitrite Reductase (Ubiquinole-8, periplasm) | 3 Ubiquinol-8 [cytosol] + 2 H+ [periplasm] + Nitrite [periplasm] => 3 Ubiquinone-8 [cytosol] + 2 H2O [periplasm] + Ammonium [periplasm] | several | - | - | -
NTRIR4pp: Nitrite Reductase (Menaquinole-8, periplasm) | 3 Menaquinol 8 [cytosol] + 2 H+ [periplasm] + Nitrite [periplasm] => 3 Menaquinone 8 [cytosol] + 2 H2O [periplasm] + Ammonium [periplasm] | several | - | - | -